Cardiolipin Biosynthesis CL(i-13:0/a-15:0/i-17:0/i-14:0)[rac] (PW430699)

Organism: Mus musculus
Category: Metabolic
Propagated by homology from PW370568

Reactions among these elements
1. Dihydroxyacetone phosphate + NADH => Glycerol 3-phosphate + NAD; catalyst: Glycerol-3-phosphate dehydrogenase [NAD(+)], cytoplasmic (Gpd1)
2. Isotridecanoyl-CoA + Glycerol 3-phosphate => Coenzyme A + LysoPA(i-13:0/0:0); catalyst: Glycerol-3-phosphate acyltransferase
3. LysoPA(i-13:0/0:0) + Anteisopentadecanoyl-CoA => PA(i-13:0/a-15:0) + Coenzyme A; catalyst: 1-Acyl-sn-glycerol-3-phosphate acyltransferase epsilon
4. Cytidine triphosphate + PA(i-13:0/a-15:0) => Pyrophosphate + CDP-DG(i-13:0/a-15:0); catalyst: Phosphatidate cytidylyltransferase 2
5. CDP-DG(i-13:0/a-15:0) + Glycerol 3-phosphate => PGP(i-13:0/a-15:0) + Cytidine monophosphate; catalyst: CDP-diacylglycerol--glycerol-3-phosphate 3-phosphatidyltransferase, mitochondrial

Proteins
Glycerol-3-phosphate dehydrogenase [NAD(+)], cytoplasmic (Gpd1, P13707); Glycerol-3-phosphate dehydrogenase [NAD(+)], cytoplasmic (Gpd1, Q5DTS5); 1-Acyl-sn-glycerol-3-phosphate acyltransferase epsilon (Agpat5, Q9D1E8); 1-acyl-sn-glycerol-3-phosphate acyltransferase epsilon (Agpat5, Q8CGN6); Phosphatidate cytidylyltransferase 2 (Cds2, Q99L43); Phosphatidate cytidylyltransferase 2 (Cds2, Q6NSU1); CDP-diacylglycerol--glycerol-3-phosphate 3-phosphatidyltransferase, mitochondrial (Pgs1, Q8BHF7); CDP-diacylglycerol--glycerol-3-phosphate 3-phosphatidyltransferase, mitochondrial (Pgs1, Q8R4R7); Phosphatidylglycerophosphatase and protein-tyrosine phosphatase 1 (Ptpmt1, Q66GT5); Phosphatidylglycerophosphatase and protein-tyrosine phosphatase 1 (Ptpmt1, Q9D622); Glycerol-3-phosphate acyltransferase; Cardiolipin synthase

Genes in the diagram
Gpam, Crls1

Metabolites
Anteisopentadecanoyl-CoA; CDP-DG(i-13:0/a-15:0); CDP-DG(i-17:0/i-14:0); Coenzyme A; Cytidine monophosphate; Cytidine triphosphate; Dihydroxyacetone phosphate; Glycerol 3-phosphate; Hydrogen Ion; Isotridecanoyl-CoA; LysoPA(i-13:0/0:0); NAD; NADH; PA(i-13:0/a-15:0); PG(16:0/16:0); PGP(i-13:0/a-15:0); Phosphate; Pyrophosphate; Water

Description
Cardiolipin (CL) is an important component of the inner mitochondrial membrane where it constitutes about 20% of the total lipid composition. It is essential for the optimal function of numerous enzymes that are involved in mitochondrial energy metabolism (Wikipedia). Cardiolipin biosynthesis occurs mainly in the mitochondria, but there also exists an alternative synthesis route for CDP-diacylglycerol that takes place in the endoplasmic reticulum. This second route may supplement this pathway. All membrane-localized enzymes are coloured dark green in the image. First, dihydroxyacetone phosphate (or glycerone phosphate) from glycolysis is used by the cytosolic enzyme glycerol-3-phosphate dehydrogenase [NAD(+)] to synthesize sn-glycerol 3-phosphate. Second, the mitochondrial outer membrane enzyme glycerol-3-phosphate acyltransferase esterifies an acyl-group to the sn-1 position of sn-glycerol 3-phosphate to form 1-acyl-sn-glycerol 3-phosphate (lysophosphatidic acid or LPA). Third, the enzyme 1-acyl-sn-glycerol-3-phosphate acyltransferase converts LPA into phosphatidic acid (PA or 1,2-diacyl-sn-glycerol 3-phosphate) by esterifying an acyl-group to the sn-2 position of the glycerol backbone. PA is then transferred to the inner mitochondrial membrane to continue cardiolipin synthesis. Fourth, magnesium-dependent phosphatidate cytidylyltransferase catalyzes the conversion of PA into CDP-diacylglycerol. Fifth, CDP-diacylglycerol--glycerol-3-phosphate 3-phosphatidyltransferase synthesizes phosphatidylglycerophosphate (PGP). Sixth, phosphatidylglycerophosphatase and protein-tyrosine phosphatase dephosphorylates PGP to form phosphatidylglycerol (PG). Last, cardiolipin synthase catalyzes the synthesis of cardiolipin by transferring a phosphatidyl group from a second CDP-diacylglycerol to PG. It requires a divalent metal cation cofactor.